Rectum.out.p_ctg.gfa.seq.fa.len.circular.fa.122 (ParkinsonLab/ChickenGIT_modeling): 3-chlorocatechol degradation II (ortho)
Organism: an organism or community that the file does not name
3 reactions and 1 gene.

1. 3-oxoadipate:NAD+ oxidoreductase, EC 1.3.1.32
   H+ + NADH + Maleylacetate → NAD + 3-Oxoadipate  (cytosol)
   Genes: Rectum_out_p_ctg_gfa_seq_fa_len_circular_1019303_1017888
   KEGG R02988; MetaNetX MNXR107871

2. 3-oxoadipate:NADP+ oxidoreductase, EC 1.3.1.32
   H+ + NADPH + Maleylacetate → NADP + 3-Oxoadipate  (cytosol)
   Genes: Rectum_out_p_ctg_gfa_seq_fa_len_circular_1019303_1017888
   KEGG R02989; MetaNetX MNXR107872

3. maleylacetate reductase, EC 1.3.1.32
   H+ + NADH + 5-Methylmaleylacetate → NAD + 2-Methyl-3-oxoadipate  (cytosol)
   Genes: Rectum_out_p_ctg_gfa_seq_fa_len_circular_1019303_1017888